Cardiolipin Biosynthesis CL(i-12:0/i-12:0/i-18:0/a-17:0)[rac] (SMP0376518)

Organism: Homo sapiens
Category: Metabolite Pathway / Metabolic

Description:
Cardiolipin (CL) is an important component of the inner mitochondrial membrane where it constitutes about 20% of the total lipid composition. It is essential for the optimal function of numerous enzymes that are involved in mitochondrial energy metabolism (Wikipedia). Cardiolipin biosynthesis occurs mainly in the mitochondria, but there also exists an alternative synthesis route for CDP-diacylglycerol that takes place in the endoplasmic reticulum. This second route may supplement this pathway. All membrane-localized enzymes are coloured dark green in the image. First, dihydroxyacetone phosphate (or glycerone phosphate) from glycolysis is used by the cytosolic enzyme glycerol-3-phosphate dehydrogenase [NAD(+)] to synthesize sn-glycerol 3-phosphate. Second, the mitochondrial outer membrane enzyme glycerol-3-phosphate acyltransferase esterifies an acyl-group to the sn-1 position of sn-glycerol 3-phosphate to form 1-acyl-sn-glycerol 3-phosphate (lysophosphatidic acid or LPA). Third, the enzyme 1-acyl-sn-glycerol-3-phosphate acyltransferase converts LPA into phosphatidic acid (PA or 1,2-diacyl-sn-glycerol 3-phosphate) by esterifying an acyl-group to the sn-2 position of the glycerol backbone. PA is then transferred to the inner mitochondrial membrane to continue cardiolipin synthesis. Fourth, magnesium-dependent phosphatidate cytidylyltransferase catalyzes the conversion of PA into CDP-diacylglycerol. Fifth, CDP-diacylglycerol--glycerol-3-phosphate 3-phosphatidyltransferase synthesizes phosphatidylglycerophosphate (PGP). Sixth, phosphatidylglycerophosphatase and protein-tyrosine phosphatase dephosphorylates PGP to form phosphatidylglycerol (PG). Last, cardiolipin synthase catalyzes the synthesis of cardiolipin by transferring a phosphatidyl group from a second CDP-diacylglycerol to PG. It requires a divalent metal cation cofactor.

References:
PMID 16678169, PMID 21173190, PMID 22409430, PMID 16460752, PMID 24549054, PMID 7772607, PMID 14702039, PMID 17974005